One subsystem of AGORA2 Cutibacterium acnes HL027PA2, a genome-scale metabolic model of Cutibacterium acnes HL027PA2, version 2.01: 160 reactions and 69 genes (part 2 of 2).

- CTP + H+ + 1,2-ditetradec-7-enoyl-sn-glycerol 3-phosphate -> CDP-1,2-ditetradec-7-enoylglycerol + Diphosphate in the cytosol. CDP-diacylglycerol synthetase (n-C14:1) (EC 2.7.7.41), encoded by WP_002516978.1 or HMPREF9610_RS04560.
- 1-hexadecanoyl-sn-glycerol 3-phosphate + Palmitoyl-ACP (n-C16:0ACP) -> acyl carrier protein + 1,2-dihexadecanoyl-sn-glycerol 3-phosphate in the cytosol. 1-hexadecanoyl-sn-glycerol 3-phosphate O-acyltransferase (n-C16:0) (EC 2.3.1.51), encoded by WP_002515343.1 or HMPREF9610_RS10050 or HMPREF9610_RS10770 or WP_002516470.1 or WP_002516511.1 or WP_002515236.1 or HMPREF9610_RS07085.
- 1-hexadec-9-enoyl-sn-glycerol 3-phosphate + cis-hexadec-9-enoyl-[acyl-carrier protein] (n-C16:1) -> acyl carrier protein + 1,2-dihexadec-9-enoyl-sn-glycerol 3-phosphate in the cytosol. 1-hexadec-7-enoyl-sn-glycerol 3-phosphate O-acyltransferase (n-C16:1) (EC 2.3.1.51), encoded by WP_002515343.1 or HMPREF9610_RS10050 or HMPREF9610_RS10770 or WP_002516470.1 or WP_002516511.1 or WP_002515236.1 or HMPREF9610_RS07085.
- CTP + H+ + 1,2-dihexadec-9-enoyl-sn-glycerol 3-phosphate -> CDP-1,2-dihexadec-9-enoylglycerol + Diphosphate in the cytosol. CDP-diacylglycerol synthetase (n-C16:1) (EC 2.7.7.41), encoded by WP_002516978.1 or HMPREF9610_RS04560.
- 1-octadec-11-enoyl-sn-glycerol 3-phosphate + cis-octadec-11-enoyl-[acyl-carrier protein] (n-C18:1) -> acyl carrier protein + 1,2-dioctadec-11-enoyl-sn-glycerol 3-phosphate in the cytosol. 1-octadec-7-enoyl-sn-glycerol 3-phosphate O-acyltransferase (n-C18:1) (EC 2.3.1.51), encoded by WP_002516511.1 or WP_002515236.1 or WP_002516470.1 or HMPREF9610_RS10770 or HMPREF9610_RS07085 or WP_002515343.1 or HMPREF9610_RS10050.
- CTP + H+ + 1,2-dioctadec-11-enoyl-sn-glycerol 3-phosphate -> CDP-1,2-dioctadec-11-enoylglycerol + Diphosphate in the cytosol. CDP-diacylglycerol synthetase (n-C18:1) (EC 2.7.7.41), encoded by HMPREF9610_RS04560 or WP_002516978.1.
- N-Acyl-L-amino acid + H2O <-> R total + H+ + L-2-Amino acid in the cytosol. N-Acyl-L-amino-acid amidohydrolase, encoded by WP_002515125.1.
- D-Galactosyldiacylglycerol + 2 H2O <-> Galactosylglycerol + 2 R total + 2 H+ in the cytosol. 1,2-Diacyl-3-beta-D-galactosyl-sn-glycerol acylhydrolase, encoded by WP_002516320.1 or WP_002539631.1 or WP_002519630.1.
- ATP + CoA + Pimelate -> AMP + Pimeloyl-CoA + Diphosphate in the cytosol. 6-carboxyhexanoate-CoA ligase (EC 6.2.1.14), no gene assigned.
- 1,2-Diacyl-sn-glycerol (didodecanoyl, n-C12:0) + ATP -> ADP + H+ + 1,2-didodecanoyl-sn-glycerol 3-phosphate in the cytosol. diacylglycerol kinase (n-C12:0) (EC 2.7.1.107), encoded by WP_002516137.1 or WP_002515033.1.
- 1,2-Diacyl-sn-glycerol (ditetradecanoyl, n-C14:0) + ATP -> ADP + H+ + 1,2-ditetradecanoyl-sn-glycerol 3-phosphate in the cytosol. diacylglycerol kinase (n-C14:0) (EC 2.7.1.107), encoded by WP_002515033.1 or WP_002516137.1.
- 1,2-Diacyl-sn-glycerol (ditetradec-7-enoyl, n-C14:1) + ATP -> ADP + H+ + 1,2-ditetradec-7-enoyl-sn-glycerol 3-phosphate in the cytosol. diacylglycerol kinase (n-C14:1) (EC 2.7.1.107), encoded by WP_002515033.1 or WP_002516137.1.
- 1,2-Diacyl-sn-glycerol (dihexadecanoyl, n-C16:0) + ATP -> ADP + H+ + 1,2-dihexadecanoyl-sn-glycerol 3-phosphate in the cytosol. diacylglycerol kinase (n-C16:0) (EC 2.7.1.107), encoded by WP_002516137.1 or WP_002515033.1.
- 1,2-Diacyl-sn-glycerol (dihexadec-9-enoyl, n-C16:1) + ATP -> ADP + H+ + 1,2-dihexadec-9-enoyl-sn-glycerol 3-phosphate in the cytosol. diacylglycerol kinase (n-C16:1) (EC 2.7.1.107), encoded by WP_002516137.1 or WP_002515033.1.
- 1,2-Diacyl-sn-glycerol (dioctadec-11-enoyl, n-C18:1) + ATP -> ADP + H+ + 1,2-dioctadec-11-enoyl-sn-glycerol 3-phosphate in the cytosol. diacylglycerol kinase (n-C18:1) (EC 2.7.1.107), encoded by WP_002516137.1 or WP_002515033.1.
- (2-Aminoethyl)phosphonate + CTP + H+ -> CMP-2-aminoethylphosphonate + Diphosphate in the cytosol. Ethanolamine-Phosphate Cytidylyltransferase (EC 2.7.7.14), encoded by HMPREF9610_RS07595.
- sn-Glycero-3-phosphocholine + H2O -> Choline + Glycerol 3-phosphate + H+ in the cytosol. Glycerophosphodiester Phosphodiesterase (Glycerophosphocholine) (EC 3.1.4.2, 3.1.4.46), encoded by WP_002515239.1 or HMPREF9610_RS03165 or WP_002517875.1 or HMPREF9610_RS09435 or WP_002516074.1.
- Choline + NADP+ <-> betaine aldehyde + H+ + NADPH in the cytosol. Choline dehydrogenase (NADP), encoded by HMPREF9610_RS05265 or HMPREF9610_RS00065 or WP_002529727.1 or HMPREF9610_RS02535 or HMPREF9610_RS08695 or WP_002515577.1.
- cholesterol + Phosphatidylcholine -> lysophosphatidylcholine + cholesterol ester in the cytosol. Phosphatidylcholine:Sterol O-Acyltransferase (EC 2.3.1.43), encoded by WP_002525155.1 or HMPREF9610_RS03045.
- 2-Acyl-Sn-Glycero-3-Phosphocholine <-> lysophosphatidylcholine in the cytosol. Lysolecithin 2,3-acylmutase, encoded by HMPREF9610_RS03335 or WP_002539633.1.
- 1,2-Dianteisopentadecanoyl-sn-glycerol + ATP -> ADP + H+ + 1,2-dianteisopentadecanoyl-sn-glycerol 3-phosphate (12-methyl-tetradecanoyl, anteiso-C15) in the cytosol. anteisopentadecanoyl-Diacylglycerol kinase (EC 2.7.1.107), encoded by WP_002515033.1 or WP_002516137.1.
- 1,2-Diisohexadecanoyl-sn-glycerol + ATP -> ADP + H+ + 1,2-diisohexadecanoyl-sn-glycerol 3-phosphate (14-methyl-pentadecanoyl, iso-C16) in the cytosol. isohexadecanoyl-Diacylglycerol kinase (EC 2.7.1.107), encoded by WP_002515033.1 or WP_002516137.1.
- 1,2-Diisopentadecanoyl-sn-glycerol + ATP -> ADP + H+ + 1,2-diisopentadecanoyl-sn-glycerol 3-phosphate (13-methyl-tetradecanoyl, iso-C15) in the cytosol. isopentadecanoyl-Diacylglycerol kinase (EC 2.7.1.107), encoded by WP_002515033.1 or WP_002516137.1.
- 1,2-Diisotetradecanoyl-sn-glycerol + ATP -> ADP + H+ + 1,2-diisotetradecanoyl-sn-glycerol 3-phosphate (12-methyl-tridecanoyl, iso-C14) in the cytosol. isotetradecanoyl-Diacylglycerol kinase (EC 2.7.1.107), encoded by WP_002515033.1 or WP_002516137.1.
- 1-acyl-sn-glycerol 3-phosphate(2-) + H2O -> laurate + Glycerol 3-phosphate + H+ in the cytosol. Lysophospholipase L1 (2-acylglycerophosphotidate, n-C12:0) (EC 3.1.1.5), encoded by (HMPREF9610_RS06480 or WP_002515422.1 or HMPREF9610_RS05945 or WP_002518388.1 or WP_073842121.1 or HMPREF9610_RS06485) or (HMPREF9610_RS05710 or HMPREF9610_RS04095 or HMPREF9610_RS04090 or HMPREF9610_RS05705).
- 1-tetradecanoyl-sn-glycerol 3-phosphate + H2O -> Glycerol 3-phosphate + H+ + tetradecanoate (n-C14:0) in the cytosol. Lysophospholipase L1 (2-acylglycerophosphotidate, n-C14:0) (EC 3.1.1.5), encoded by (HMPREF9610_RS06485 or WP_002518388.1 or HMPREF9610_RS05945 or WP_073842121.1 or WP_002515422.1 or HMPREF9610_RS06480) or (HMPREF9610_RS05710 or HMPREF9610_RS04090 or HMPREF9610_RS04095 or HMPREF9610_RS05705).
- 1-tetradec-7-enoyl-sn-glycerol 3-phosphate + H2O -> Glycerol 3-phosphate + H+ + tetradecenoate (n-C14:1) in the cytosol. Lysophospholipase L1 (2-acylglycerophosphotidate, n-C14:1) (EC 3.1.1.5), encoded by (HMPREF9610_RS05945 or WP_002518388.1 or WP_073842121.1 or HMPREF9610_RS06480 or WP_002515422.1 or HMPREF9610_RS06485) or (HMPREF9610_RS05710 or HMPREF9610_RS04095 or HMPREF9610_RS04090 or HMPREF9610_RS05705).
- 1-hexadecanoyl-sn-glycerol 3-phosphate + H2O -> Glycerol 3-phosphate + H+ + Hexadecanoate (n-C16:0) in the cytosol. Lysophospholipase L1 (2-acylglycerophosphotidate, n-C16:0) (EC 3.1.1.5), encoded by (WP_073842121.1 or WP_002518388.1 or HMPREF9610_RS05945 or HMPREF9610_RS06480 or WP_002515422.1 or HMPREF9610_RS06485) or (HMPREF9610_RS05705 or HMPREF9610_RS04090 or HMPREF9610_RS04095 or HMPREF9610_RS05710).
- 1-hexadec-9-enoyl-sn-glycerol 3-phosphate + H2O -> Glycerol 3-phosphate + H+ + Hexadecenoate (n-C16:1) in the cytosol. Lysophospholipase L1 (2-acylglycerophosphotidate, n-C16:1) (EC 3.1.1.5), encoded by (HMPREF9610_RS06485 or HMPREF9610_RS06480 or WP_002515422.1 or WP_073842121.1 or WP_002518388.1 or HMPREF9610_RS05945) or (HMPREF9610_RS05710 or HMPREF9610_RS04090 or HMPREF9610_RS04095 or HMPREF9610_RS05705).
- 1-octadec-11-enoyl-sn-glycerol 3-phosphate + H2O -> Glycerol 3-phosphate + H+ + octadecenoate (n-C18:1) in the cytosol. Lysophospholipase L1 (2-acylglycerophosphotidate, n-C18:1) (EC 3.1.1.5), encoded by (WP_073842121.1 or HMPREF9610_RS05945 or WP_002518388.1 or WP_002515422.1 or HMPREF9610_RS06480 or HMPREF9610_RS06485) or (HMPREF9610_RS05710 or HMPREF9610_RS05705 or HMPREF9610_RS04090 or HMPREF9610_RS04095).
- 1-Acyl-sn-glycero-3-phosphoethanolamine (n-C12:0) + H2O -> laurate + sn-Glycero-3-phosphoethanolamine + H+ in the cytosol. Lysophospholipase L1 (2-acylglycerophosphoethanolamine, n-C12:0) (EC 3.1.1.5), encoded by (WP_002518388.1 or HMPREF9610_RS05945 or WP_073842121.1 or WP_002515422.1 or HMPREF9610_RS06480 or HMPREF9610_RS06485) or (HMPREF9610_RS04090 or HMPREF9610_RS04095 or HMPREF9610_RS05705 or HMPREF9610_RS05710).
- sn-Glycero-3-phosphoethanolamine + H2O -> Ethanolamine + Glycerol 3-phosphate + H+ in the cytosol. Glycerophosphodiester phosphodiesterase (Glycerophosphoethanolamine) (EC 3.1.4.46), encoded by WP_002516074.1 or HMPREF9610_RS09435 or WP_002517875.1 or HMPREF9610_RS03165 or WP_002515239.1.
- 1-Acyl-sn-glycero-3-phosphoethanolamine (n-C14:0) + H2O -> sn-Glycero-3-phosphoethanolamine + H+ + tetradecanoate (n-C14:0) in the cytosol. Lysophospholipase L1 (2-acylglycerophosphoethanolamine, n-C14:0) (EC 3.1.1.5), encoded by (HMPREF9610_RS06485 or WP_073842121.1 or WP_002518388.1 or HMPREF9610_RS05945 or HMPREF9610_RS06480 or WP_002515422.1) or (HMPREF9610_RS05710 or HMPREF9610_RS04090 or HMPREF9610_RS05705 or HMPREF9610_RS04095).
- 1-Acyl-sn-glycero-3-phosphoethanolamine (n-C14:1) + H2O -> sn-Glycero-3-phosphoethanolamine + H+ + tetradecenoate (n-C14:1) in the cytosol. Lysophospholipase L1 (2-acylglycerophosphoethanolamine, n-C14:1) (EC 3.1.1.5), encoded by (HMPREF9610_RS06485 or WP_073842121.1 or HMPREF9610_RS05945 or WP_002518388.1 or WP_002515422.1 or HMPREF9610_RS06480) or (HMPREF9610_RS04090 or HMPREF9610_RS04095 or HMPREF9610_RS05705 or HMPREF9610_RS05710).
- 1-Acyl-sn-glycero-3-phosphoethanolamine (n-C16:0) + H2O -> sn-Glycero-3-phosphoethanolamine + H+ + Hexadecanoate (n-C16:0) in the cytosol. Lysophospholipase L1 (2-acylglycerophosphoethanolamine, n-C16:0) (EC 3.1.1.5), encoded by (WP_073842121.1 or HMPREF9610_RS05945 or WP_002518388.1 or HMPREF9610_RS06480 or WP_002515422.1 or HMPREF9610_RS06485) or (HMPREF9610_RS05705 or HMPREF9610_RS04090 or HMPREF9610_RS04095 or HMPREF9610_RS05710).
- 1-Acyl-sn-glycero-3-phosphoethanolamine (n-C16:1) + H2O -> sn-Glycero-3-phosphoethanolamine + H+ + Hexadecenoate (n-C16:1) in the cytosol. Lysophospholipase L1 (2-acylglycerophosphoethanolamine, n-C16:1) (EC 3.1.1.5), encoded by (HMPREF9610_RS06485 or WP_073842121.1 or HMPREF9610_RS05945 or WP_002518388.1 or HMPREF9610_RS06480 or WP_002515422.1) or (HMPREF9610_RS05710 or HMPREF9610_RS05705 or HMPREF9610_RS04090 or HMPREF9610_RS04095).
- 1-Acyl-sn-glycero-3-phosphoethanolamine (n-C18:0) + H2O -> sn-Glycero-3-phosphoethanolamine + H+ + octadecanoate (n-C18:0) in the cytosol. Lysophospholipase L1 (2-acylglycerophosphoethanolamine, n-C18:0) (EC 3.1.1.5), encoded by (WP_073842121.1 or HMPREF9610_RS05945 or WP_002518388.1 or WP_002515422.1 or HMPREF9610_RS06480 or HMPREF9610_RS06485) or (HMPREF9610_RS05710 or HMPREF9610_RS04090 or HMPREF9610_RS04095 or HMPREF9610_RS05705).
- 1-Acyl-sn-glycero-3-phosphoethanolamine (n-C18:1) + H2O -> sn-Glycero-3-phosphoethanolamine + H+ + octadecenoate (n-C18:1) in the cytosol. Lysophospholipase L1 (2-acylglycerophosphoethanolamine, n-C18:1) (EC 3.1.1.5), encoded by (HMPREF9610_RS06485 or WP_002515422.1 or HMPREF9610_RS06480 or HMPREF9610_RS05945 or WP_002518388.1 or WP_073842121.1) or (HMPREF9610_RS05710 or HMPREF9610_RS04095 or HMPREF9610_RS04090 or HMPREF9610_RS05705).
- 1-Acyl-sn-glycero-3-phosphoglycerol (n-C12:0) + H2O -> laurate + Glycerophosphoglycerol + H+ in the cytosol. Lysophospholipase L1 (2-acylglycerophosphoglycerol, n-C12:0) (EC 3.1.1.5), encoded by (WP_002518388.1 or HMPREF9610_RS05945 or WP_073842121.1 or HMPREF9610_RS06480 or WP_002515422.1 or HMPREF9610_RS06485) or (HMPREF9610_RS04095 or HMPREF9610_RS04090 or HMPREF9610_RS05705 or HMPREF9610_RS05710).
- Glycerophosphoglycerol + H2O -> Glycerol 3-phosphate + Glycerol + H+ in the cytosol. Glycerophosphodiester phosphodiesterase (Glycerophosphoglycerol) (EC 3.1.4.46), encoded by HMPREF9610_RS09435 or WP_002516074.1 or WP_002515239.1 or HMPREF9610_RS03165 or WP_002517875.1.
- 1-Acyl-sn-glycero-3-phosphoglycerol (n-C14:0) + H2O -> Glycerophosphoglycerol + H+ + tetradecanoate (n-C14:0) in the cytosol. Lysophospholipase L1 (2-acylglycerophosphoglycerol, n-C14:0) (EC 3.1.1.5), encoded by (WP_002518388.1 or HMPREF9610_RS05945 or WP_073842121.1 or WP_002515422.1 or HMPREF9610_RS06480 or HMPREF9610_RS06485) or (HMPREF9610_RS05710 or HMPREF9610_RS04090 or HMPREF9610_RS04095 or HMPREF9610_RS05705).
- 1-Acyl-sn-glycero-3-phosphoglycerol (n-C14:1) + H2O -> Glycerophosphoglycerol + H+ + tetradecenoate (n-C14:1) in the cytosol. Lysophospholipase L1 (2-acylglycerophosphoglycerol, n-C14:1) (EC 3.1.1.5), encoded by (HMPREF9610_RS06485 or HMPREF9610_RS06480 or WP_002515422.1 or WP_073842121.1 or WP_002518388.1 or HMPREF9610_RS05945) or (HMPREF9610_RS05710 or HMPREF9610_RS04090 or HMPREF9610_RS04095 or HMPREF9610_RS05705).
- 1-Acyl-sn-glycero-3-phosphoglycerol (n-C16:0) + H2O -> Glycerophosphoglycerol + H+ + Hexadecanoate (n-C16:0) in the cytosol. Lysophospholipase L1 (2-acylglycerophosphoglycerol, n-C16:0) (EC 3.1.1.5), encoded by (HMPREF9610_RS06480 or WP_002515422.1 or WP_073842121.1 or HMPREF9610_RS05945 or WP_002518388.1 or HMPREF9610_RS06485) or (HMPREF9610_RS04095 or HMPREF9610_RS04090 or HMPREF9610_RS05705 or HMPREF9610_RS05710).
- 1-Acyl-sn-glycero-3-phosphoglycerol (n-C16:1) + H2O -> Glycerophosphoglycerol + H+ + Hexadecenoate (n-C16:1) in the cytosol. Lysophospholipase L1 (2-acylglycerophosphoglycerol, n-C16:1) (EC 3.1.1.5), encoded by (WP_002515422.1 or HMPREF9610_RS06480 or WP_073842121.1 or WP_002518388.1 or HMPREF9610_RS05945 or HMPREF9610_RS06485) or (HMPREF9610_RS04090 or HMPREF9610_RS05705 or HMPREF9610_RS04095 or HMPREF9610_RS05710).
- 1-Acyl-sn-glycero-3-phosphoglycerol (n-C18:0) + H2O -> Glycerophosphoglycerol + H+ + octadecanoate (n-C18:0) in the cytosol. Lysophospholipase L1 (2-acylglycerophosphoglycerol, n-C18:0) (EC 3.1.1.5), encoded by (WP_002515422.1 or HMPREF9610_RS06480 or HMPREF9610_RS05945 or WP_002518388.1 or WP_073842121.1 or HMPREF9610_RS06485) or (HMPREF9610_RS04095 or HMPREF9610_RS04090 or HMPREF9610_RS05705 or HMPREF9610_RS05710).
- 1-Acyl-sn-glycero-3-phosphoglycerol (n-C18:1) + H2O -> Glycerophosphoglycerol + H+ + octadecenoate (n-C18:1) in the cytosol. Lysophospholipase L1 (2-acylglycerophosphoglycerol, n-C18:1) (EC 3.1.1.5), encoded by (HMPREF9610_RS06485 or HMPREF9610_RS06480 or WP_002515422.1 or HMPREF9610_RS05945 or WP_002518388.1 or WP_073842121.1) or (HMPREF9610_RS05710 or HMPREF9610_RS04090 or HMPREF9610_RS04095 or HMPREF9610_RS05705).
- 2-dodecanoyl-sn-glycerol 3-phosphate + H2O -> laurate + Glycerol 3-phosphate + 2 H+ in the cytosol. Lysophospholipase L2 (2-acylglycerophosphotidate, n-C12:0) (EC 3.1.1.5), encoded by (HMPREF9610_RS06480 or WP_002515422.1 or WP_073842121.1 or HMPREF9610_RS05945 or WP_002518388.1 or HMPREF9610_RS06485) or (HMPREF9610_RS04090 or HMPREF9610_RS04095 or HMPREF9610_RS05705 or HMPREF9610_RS05710).
- 2-tetradecanoyl-sn-glycerol 3-phosphate + H2O -> Glycerol 3-phosphate + 2 H+ + tetradecanoate (n-C14:0) in the cytosol. Lysophospholipase L2 (2-acylglycerophosphotidate, n-C14:0) (EC 3.1.1.5), encoded by (WP_073842121.1 or HMPREF9610_RS05945 or WP_002518388.1 or WP_002515422.1 or HMPREF9610_RS06480 or HMPREF9610_RS06485) or (HMPREF9610_RS04090 or HMPREF9610_RS05705 or HMPREF9610_RS04095 or HMPREF9610_RS05710).
- 2-tetradec-7-enoyl-sn-glycerol 3-phosphate + H2O -> Glycerol 3-phosphate + 2 H+ + tetradecenoate (n-C14:1) in the cytosol. Lysophospholipase L2 (2-acylglycerophosphotidate, n-C14:1) (EC 3.1.1.5), encoded by (HMPREF9610_RS05945 or WP_002518388.1 or WP_073842121.1 or HMPREF9610_RS06480 or WP_002515422.1 or HMPREF9610_RS06485) or (HMPREF9610_RS04090 or HMPREF9610_RS05705 or HMPREF9610_RS04095 or HMPREF9610_RS05710).
- 2-hexadecanoyl-sn-glycerol 3-phosphate + H2O -> Glycerol 3-phosphate + 2 H+ + Hexadecanoate (n-C16:0) in the cytosol. Lysophospholipase L2 (2-acylglycerophosphotidate, n-C16:0) (EC 3.1.1.5), encoded by (HMPREF9610_RS06485 or WP_073842121.1 or HMPREF9610_RS05945 or WP_002518388.1 or WP_002515422.1 or HMPREF9610_RS06480) or (HMPREF9610_RS05710 or HMPREF9610_RS05705 or HMPREF9610_RS04090 or HMPREF9610_RS04095).
- 2-hexadec-9-enoyl-sn-glycerol 3-phosphate + H2O -> Glycerol 3-phosphate + 2 H+ + Hexadecenoate (n-C16:1) in the cytosol. Lysophospholipase L2 (2-acylglycerophosphotidate, n-C16:1) (EC 3.1.1.5), encoded by (HMPREF9610_RS06480 or WP_002515422.1 or WP_073842121.1 or HMPREF9610_RS05945 or WP_002518388.1 or HMPREF9610_RS06485) or (HMPREF9610_RS05705 or HMPREF9610_RS04090 or HMPREF9610_RS04095 or HMPREF9610_RS05710).
- 2-octadecanoyl-sn-glycerol 3-phosphate + H2O -> Glycerol 3-phosphate + 2 H+ + octadecanoate (n-C18:0) in the cytosol. Lysophospholipase L2 (2-acylglycerophosphotidate, n-C18:0) (EC 3.1.1.5), encoded by (WP_002515422.1 or HMPREF9610_RS06480 or WP_073842121.1 or HMPREF9610_RS05945 or WP_002518388.1 or HMPREF9610_RS06485) or (HMPREF9610_RS05710 or HMPREF9610_RS05705 or HMPREF9610_RS04090 or HMPREF9610_RS04095).
- 2-octadec-11-enoyl-sn-glycerol 3-phosphate + H2O -> Glycerol 3-phosphate + 2 H+ + octadecenoate (n-C18:1) in the cytosol. Lysophospholipase L2 (2-acylglycerophosphotidate, n-C18:1) (EC 3.1.1.5), encoded by (HMPREF9610_RS06485 or HMPREF9610_RS06480 or WP_002515422.1 or WP_073842121.1 or HMPREF9610_RS05945 or WP_002518388.1) or (HMPREF9610_RS04090 or HMPREF9610_RS05705 or HMPREF9610_RS04095 or HMPREF9610_RS05710).
- 2-Acyl-sn-glycero-3-phosphoethanolamine (n-C12:0) + H2O -> laurate + sn-Glycero-3-phosphoethanolamine + H+ in the cytosol. Lysophospholipase L2 (2-acylglycerophosphoethanolamine, n-C12:0) (EC 3.1.1.5), encoded by (HMPREF9610_RS06485 or WP_073842121.1 or WP_002518388.1 or HMPREF9610_RS05945 or HMPREF9610_RS06480 or WP_002515422.1) or (HMPREF9610_RS04090 or HMPREF9610_RS05705 or HMPREF9610_RS04095 or HMPREF9610_RS05710).
- 2-Acyl-sn-glycero-3-phosphoethanolamine (n-C14:0) + H2O -> sn-Glycero-3-phosphoethanolamine + H+ + tetradecanoate (n-C14:0) in the cytosol. Lysophospholipase L2 (2-acylglycerophosphoethanolamine, n-C14:0) (EC 3.1.1.5), encoded by (HMPREF9610_RS06485 or WP_002515422.1 or HMPREF9610_RS06480 or WP_073842121.1 or HMPREF9610_RS05945 or WP_002518388.1) or (HMPREF9610_RS04095 or HMPREF9610_RS04090 or HMPREF9610_RS05705 or HMPREF9610_RS05710).
- 2-Acyl-sn-glycero-3-phosphoethanolamine (n-C14:1) + H2O -> sn-Glycero-3-phosphoethanolamine + H+ + tetradecenoate (n-C14:1) in the cytosol. Lysophospholipase L2 (2-acylglycerophosphoethanolamine, n-C14:1) (EC 3.1.1.5), encoded by (WP_002518388.1 or HMPREF9610_RS05945 or WP_073842121.1 or HMPREF9610_RS06480 or WP_002515422.1 or HMPREF9610_RS06485) or (HMPREF9610_RS05705 or HMPREF9610_RS04090 or HMPREF9610_RS04095 or HMPREF9610_RS05710).
- 2-Acyl-sn-glycero-3-phosphoethanolamine (n-C16:0) + H2O -> sn-Glycero-3-phosphoethanolamine + H+ + Hexadecanoate (n-C16:0) in the cytosol. Lysophospholipase L2 (2-acylglycerophosphoethanolamine, n-C16:0) (EC 3.1.1.5), encoded by (WP_002518388.1 or HMPREF9610_RS05945 or WP_073842121.1 or WP_002515422.1 or HMPREF9610_RS06480 or HMPREF9610_RS06485) or (HMPREF9610_RS05710 or HMPREF9610_RS05705 or HMPREF9610_RS04090 or HMPREF9610_RS04095).
- 2-Acyl-sn-glycero-3-phosphoethanolamine (n-C16:1) + H2O -> sn-Glycero-3-phosphoethanolamine + H+ + Hexadecenoate (n-C16:1) in the cytosol. Lysophospholipase L2 (2-acylglycerophosphoethanolamine, n-C16:1) (EC 3.1.1.5), encoded by (HMPREF9610_RS06485 or WP_073842121.1 or WP_002518388.1 or HMPREF9610_RS05945 or WP_002515422.1 or HMPREF9610_RS06480) or (HMPREF9610_RS05710 or HMPREF9610_RS05705 or HMPREF9610_RS04090 or HMPREF9610_RS04095).
- 2-Acyl-sn-glycero-3-phosphoethanolamine (n-C18:0) + H2O -> sn-Glycero-3-phosphoethanolamine + H+ + octadecanoate (n-C18:0) in the cytosol. Lysophospholipase L2 (2-acylglycerophosphoethanolamine, n-C18:0) (EC 3.1.1.5), encoded by (WP_002518388.1 or HMPREF9610_RS05945 or WP_073842121.1 or HMPREF9610_RS06480 or WP_002515422.1 or HMPREF9610_RS06485) or (HMPREF9610_RS05710 or HMPREF9610_RS04095 or HMPREF9610_RS04090 or HMPREF9610_RS05705).
- 2-Acyl-sn-glycero-3-phosphoethanolamine (n-C18:1) + H2O -> sn-Glycero-3-phosphoethanolamine + H+ + octadecenoate (n-C18:1) in the cytosol. Lysophospholipase L2 (2-acylglycerophosphoethanolamine, n-C18:1) (EC 3.1.1.5), encoded by (HMPREF9610_RS06480 or WP_002515422.1 or WP_002518388.1 or HMPREF9610_RS05945 or WP_073842121.1 or HMPREF9610_RS06485) or (HMPREF9610_RS04090 or HMPREF9610_RS05705 or HMPREF9610_RS04095 or HMPREF9610_RS05710).
- 2-Acyl-sn-glycero-3-phosphoglycerol (n-C12:0) + H2O -> laurate + Glycerophosphoglycerol + H+ in the cytosol. Lysophospholipase L2 (2-acylglycerophosphoglycerol, n-C12:0) (EC 3.1.1.5), encoded by (HMPREF9610_RS06485 or WP_073842121.1 or WP_002518388.1 or HMPREF9610_RS05945 or WP_002515422.1 or HMPREF9610_RS06480) or (HMPREF9610_RS05710 or HMPREF9610_RS04095 or HMPREF9610_RS04090 or HMPREF9610_RS05705).
- 2-Acyl-sn-glycero-3-phosphoglycerol (n-C14:0) + H2O -> Glycerophosphoglycerol + H+ + tetradecanoate (n-C14:0) in the cytosol. Lysophospholipase L2 (2-acylglycerophosphoglycerol, n-C14:0) (EC 3.1.1.5), encoded by (HMPREF9610_RS06480 or WP_002515422.1 or WP_002518388.1 or HMPREF9610_RS05945 or WP_073842121.1 or HMPREF9610_RS06485) or (HMPREF9610_RS05710 or HMPREF9610_RS04090 or HMPREF9610_RS04095 or HMPREF9610_RS05705).
- 2-Acyl-sn-glycero-3-phosphoglycerol (n-C14:1) + H2O -> Glycerophosphoglycerol + H+ + tetradecenoate (n-C14:1) in the cytosol. Lysophospholipase L2 (2-acylglycerophosphoglycerol, n-C14:1) (EC 3.1.1.5), encoded by (HMPREF9610_RS06485 or WP_002518388.1 or HMPREF9610_RS05945 or WP_073842121.1 or HMPREF9610_RS06480 or WP_002515422.1) or (HMPREF9610_RS04090 or HMPREF9610_RS05705 or HMPREF9610_RS04095 or HMPREF9610_RS05710).
- 2-Acyl-sn-glycero-3-phosphoglycerol (n-C16:0) + H2O -> Glycerophosphoglycerol + H+ + Hexadecanoate (n-C16:0) in the cytosol. Lysophospholipase L2 (2-acylglycerophosphoglycerol, n-C16:0) (EC 3.1.1.5), encoded by (HMPREF9610_RS06480 or WP_002515422.1 or WP_002518388.1 or HMPREF9610_RS05945 or WP_073842121.1 or HMPREF9610_RS06485) or (HMPREF9610_RS05710 or HMPREF9610_RS05705 or HMPREF9610_RS04090 or HMPREF9610_RS04095).
- 2-Acyl-sn-glycero-3-phosphoglycerol (n-C16:1) + H2O -> Glycerophosphoglycerol + H+ + Hexadecenoate (n-C16:1) in the cytosol. Lysophospholipase L2 (2-acylglycerophosphoglycerol, n-C16:1) (EC 3.1.1.5), encoded by (HMPREF9610_RS06485 or WP_002515422.1 or HMPREF9610_RS06480 or WP_073842121.1 or WP_002518388.1 or HMPREF9610_RS05945) or (HMPREF9610_RS05710 or HMPREF9610_RS05705 or HMPREF9610_RS04090 or HMPREF9610_RS04095).
- 2-Acyl-sn-glycero-3-phosphoglycerol (n-C18:0) + H2O -> Glycerophosphoglycerol + H+ + octadecanoate (n-C18:0) in the cytosol. Lysophospholipase L2 (2-acylglycerophosphoglycerol, n-C18:0) (EC 3.1.1.5), encoded by (HMPREF9610_RS06485 or HMPREF9610_RS06480 or WP_002515422.1 or WP_002518388.1 or HMPREF9610_RS05945 or WP_073842121.1) or (HMPREF9610_RS05705 or HMPREF9610_RS04090 or HMPREF9610_RS04095 or HMPREF9610_RS05710).
- 2-Acyl-sn-glycero-3-phosphoglycerol (n-C18:1) + H2O -> Glycerophosphoglycerol + H+ + octadecenoate (n-C18:1) in the cytosol. Lysophospholipase L2 (2-acylglycerophosphoglycerol, n-C18:1) (EC 3.1.1.5), encoded by (HMPREF9610_RS06485 or WP_002515422.1 or HMPREF9610_RS06480 or WP_073842121.1 or HMPREF9610_RS05945 or WP_002518388.1) or (HMPREF9610_RS05710 or HMPREF9610_RS04090 or HMPREF9610_RS04095 or HMPREF9610_RS05705).
- CTP + O-phosphonatoethanaminium(1-) + H+ -> CDP-ethanolamine(1-) + Diphosphate in the cytosol. Phosphoethanolamine Cytidyltransferase (EC 2.7.7.14), encoded by HMPREF9610_RS07595.
- 1-alkyl 2-acylglycerol + CDP-ethanolamine(1-) + H+ -> 1-alkyl 2-acylglycerol 3-phosphoethanolamine + CMP + H2O in the cytosol. Alkyl Acylglycerol Phosphoethanolamine Transferase, encoded by HMPREF9610_RS07230 or WP_002539342.1.
- S-Adenosyl-L-methionine + O-phosphonatoethanaminium(1-) <-> N-methylethanolaminium phosphate(1-) + S-Adenosyl-L-homocysteine + H+ in the cytosol. S-Adenosyl-L-Methionine:Ethanolamine-Phosphate N-Methyltransferase (EC 2.1.1.103), encoded by WP_002515085.1.
- N-methylethanolaminium phosphate(1-) + CTP + H+ <-> CDP-N-methylethanolamine + Diphosphate in the cytosol. CTP:N-methylethanolamine-phosphate cytidylyltransferase, encoded by HMPREF9610_RS00960 or WP_002517178.1.

Subsystem: Glycerophospholipid metabolism